Tyrosine, Tryptophan, and Phenylalanine Metabolism in Enterococcus casseliflavus EC20
Subsystem of EMBL GEMs Enterococcus casseliflavus EC20, a genome-scale metabolic model of Enterococcus casseliflavus EC20. It holds 20 reactions and 19 genes.
The model file names no subsystems; reactions are grouped by the subsystem or pathway that their identifiers have in BiGG, VMH, KEGG or MetaCyc, so a group may be only a fragment of its pathway.

- D-Erythrose 4-phosphate + H2O + Phosphoenolpyruvate => 2-Dehydro-3-deoxy-D-arabino-heptonate 7-phosphate + Phosphate in the cytosol. 3-deoxy-D-arabino-heptulosonate 7-phosphate synthetase (EC 2.5.1.54), encoded by WP_015509714.1.
- 2-Dehydro-3-deoxy-D-arabino-heptonate 7-phosphate => 3-Dehydroquinate + Phosphate in the cytosol. 3-dehydroquinate synthase (EC 4.2.3.4), encoded by aroB.
- 3-Dehydroquinate => 3-Dehydroshikimate + H2O in the cytosol. 3-dehydroquinate dehydratase, irreversible (EC 4.2.1.10), encoded by WP_005229128.1.
- 3-Dehydroshikimate + H+ + Nicotinamide adenine dinucleotide phosphate - reduced <=> Nicotinamide adenine dinucleotide phosphate + Shikimate in the cytosol. Shikimate dehydrogenase (EC 1.1.1.282), encoded by P0G38_RS08695.
- ATP + Shikimate => ADP + H+ + Shikimate 5-phosphate in the cytosol. Shikimate kinase (EC 2.7.1.71), encoded by WP_015509710.1.
- Phosphoenolpyruvate + Shikimate 5-phosphate <=> 5-O-(1-Carboxyvinyl)-3-phosphoshikimate + Phosphate in the cytosol. 3-phosphoshikimate 1-carboxyvinyltransferase (EC 2.5.1.19), encoded by WP_015509711.1.
- 5-O-(1-Carboxyvinyl)-3-phosphoshikimate => Chorismate + Phosphate in the cytosol. Chorismate synthase (EC 4.2.3.5), encoded by aroC.
- Chorismate + L-Glutamine => Anthranilate + L-Glutamate + H+ + Pyruvate in the cytosol. Anthranilate synthase (EC 4.1.3.27), encoded by WP_015509487.1 or WP_015510190.1 or (WP_015509486.1 and WP_015509487.1).
- Anthranilate + 5-Phospho-alpha-D-ribose 1-diphosphate => Diphosphate + N-(5-Phospho-D-ribosyl)anthranilate in the cytosol. Anthranilate phosphoribosyltransferase (EC 2.4.2.18), encoded by WP_015509487.1 or WP_015509488.1.
- N-(5-Phospho-D-ribosyl)anthranilate => 1-(2-Carboxyphenylamino)-1-deoxy-D-ribulose 5-phosphate in the cytosol. Phosphoribosylanthranilate isomerase (irreversible) (EC 5.3.1.24), encoded by WP_015509490.1.
- 1-(2-Carboxyphenylamino)-1-deoxy-D-ribulose 5-phosphate + H+ => C'-(3-Indolyl)-glycerol 3-phosphate + CO2 + H2O in the cytosol. Indole-3-glycerol-phosphate synthase (EC 4.1.1.48), encoded by WP_015509489.1.
- C'-(3-Indolyl)-glycerol 3-phosphate + L-Serine => Glyceraldehyde 3-phosphate + H2O + L-Tryptophan in the cytosol. Tryptophan synthase (indoleglycerol phosphate) (EC 4.2.1.20), encoded by WP_005225740.1 and WP_015509491.1.
- C'-(3-Indolyl)-glycerol 3-phosphate => Glyceraldehyde 3-phosphate + Indole in the cytosol. Tryptophan synthase (indoleglycerol phosphate) (EC 4.2.1.20), encoded by WP_015509491.1.
- Indole + L-Serine => H2O + L-Tryptophan in the cytosol. Tryptophan synthase (indole) (EC 4.2.1.20), encoded by WP_005225740.1.
- 2-Oxoglutarate + L-Phenylalanine <=> L-Glutamate + Phenylpyruvate in the cytosol. Phenylalanine transaminase (EC 2.6.1.9), encoded by WP_015508811.1 or WP_015509106.1.
- 2-Oxoglutarate + L-Tyrosine <=> 3-(4-Hydroxyphenyl)pyruvate + L-Glutamate in the cytosol. Tyrosine transaminase (EC 2.6.1.1, 2.6.1.5, 2.6.1.57), encoded by WP_015509106.1.
- Coenzyme A + Phenylpyruvate + Ferredoxin (oxidized form 4:2) <=> CO2 + H+ + Phenylacetyl-CoA + Ferredoxin (reduced form 4:2) in the cytosol. Indolepyruvate ferredoxin oxidoreductase (phenylpyvurate), no gene assigned.
- Chorismate => Prephenate in the cytosol. Chorismate mutase (EC 5.4.99.5), encoded by WP_015509714.1.
- Nicotinamide adenine dinucleotide + Prephenate => 3-(4-Hydroxyphenyl)pyruvate + CO2 + Nicotinamide adenine dinucleotide - reduced in the cytosol. Prephenate dehydrogenase (EC 1.3.1.12), encoded by WP_080583789.1.
- H+ + Prephenate => CO2 + H2O + Phenylpyruvate in the cytosol. Prephenate dehydratase (EC 4.2.1.91), encoded by WP_015509709.1.